AGORA2 Salmonella enterica subsp enterica serovar Newport str JS09102: ROS detoxification
Organism: Salmonella enterica subsp enterica serovar Newport str JS09102
3 reactions and 10 genes.

1. Superoxide Dismutase (SPODM), EC 1.15.1.1
   2 H+ + 2 superoxide => Hydrogen peroxide + O2  (cytosol)
   Genes: G209_RS46425 or (WP_000007300.1 or G209_RS29290) or G209_RS29335 or WP_000122632.1

2. hydrogen peroxide reductase (thioredoxin) (THIORDXi), EC 1.11.1.7
   Hydrogen peroxide + Reduced thioredoxin => 2 H2O + Oxidized thioredoxin  (cytosol)
   Genes: G209_RS46700

3. Hydrogen-Peroxide:Hydrogen-Peroxide Oxidoreductase Ec:1.11.1.6 (r0010)
   2 Hydrogen peroxide => 2 H2O + O2  (cytosol)
   Genes: (WP_000019119.1 or G209_RS47725 or WP_000488349.1 or G209_RS28755) or (WP_000488349.1 or G209_RS28755 or WP_000019119.1 or G209_RS47725)

Genes: G209_RS46425, WP_000007300.1, G209_RS29290, G209_RS29335, WP_000122632.1, G209_RS46700, WP_000019119.1, G209_RS47725, WP_000488349.1, G209_RS28755